2420309.3 (emmamglass/PATHGENN): Transport
Organism: Streptococcus sp. FDAARGOS_521
24 reactions.
The model file names no subsystems; reactions are grouped by the subsystem or pathway that their identifiers have in BiGG, VMH, KEGG or MetaCyc, so a group may be only a fragment of its pathway.

1. manganese transport in via permease (no H+)
   Mn2+ [extracellular] => Mn2+ [cytosol]

2. Potassium uptake, EC 1.A.1.-.-
   K+ [extracellular] => K+ [cytosol]

3. Trans-Rxnbwi-115362.Ce.Maizeexp.Asn_Asn
   L-Asparagine [extracellular] => L-Asparagine [cytosol]

4. L-isoleucine transport via diffusion (extracellular to periplasm)
   L-Isoleucine [extracellular] => L-Isoleucine [cytosol]

5. L-tyrosine transport via diffusion (extracellular to periplasm)
   L-Tyrosine [extracellular] => L-Tyrosine [cytosol]

6. tryptophan uptake
   L-Tryptophan [extracellular] => L-Tryptophan [cytosol]

7. L-cysteine transport via diffusion (extracellular to periplasm)
   L-Cysteine [extracellular] => L-Cysteine [cytosol]

8. L-serine transport via diffusion (extracellular to periplasm)
   L-Serine [extracellular] => L-Serine [cytosol]

9. glycine transport in via sodium symport (periplasm)
   Glycine [extracellular] + Na+ [extracellular] => Na+ [cytosol] + Glycine [cytosol]

10. L-phenylalanine transport via diffusion (extracellular to periplasm)
   L-Phenylalanine [extracellular] => L-Phenylalanine [cytosol]

11. L-threonine transport via diffusion (extracellular to periplasm)
   L-Threonine [extracellular] => L-Threonine [cytosol]

12. L-lysine transport via diffusion (extracellular to periplasm)
   L-Lysine [extracellular] => L-Lysine [cytosol]

13. glucose transport via diffusion (extracellular to periplasm)
   D-Glucose [extracellular] => D-Glucose [cytosol]

14. L-proline transport via diffusion (extracellular to periplasm)
   L-Proline [extracellular] => L-Proline [cytosol]

15. chloride (Cl-1) transport via diffusion (extracellular to periplasm)
   Cl- [extracellular] => Cl- [cytosol]

16. cobalt (Co+2) transport via diffusion (extracellular to periplasm)
   Co2+ [extracellular] => Co2+ [cytosol]

17. calcium (Ca+2) transport via diffusion (extracellular to periplasm)
   Ca2+ [extracellular] => Ca2+ [cytosol]

18. L-histidine transport via diffusion (extracellular to periplasm)
   L-Histidine [extracellular] => L-Histidine [cytosol]

19. aspartate-glutamate peroxisomal shuttle
   L-Glutamate [extracellular] + L-Aspartate [extracellular] => L-Glutamate [cytosol] + L-Aspartate [cytosol]

20. Trans-Rxnbwi-115362.Ce.Maizeexp.Val_Val
   L-Valine [extracellular] => L-Valine [cytosol]

21. sodium independent glutamine/arginine exchange
   L-Arginine [extracellular] + L-Glutamine [extracellular] => L-Arginine [cytosol] + L-Glutamine [cytosol]

22. L-leucine transport via diffusion (extracellular to periplasm)
   L-Leucine [extracellular] => L-Leucine [cytosol]

23. magnesium transport in/out via permease (no H+), EC 1.A.35.-.-
   Mg [extracellular] => Mg [cytosol]

24. L-methionine transport via diffusion (extracellular to periplasm)
   L-Methionine [extracellular] => L-Methionine [cytosol]